One subsystem of Path2Models BMID000000142785, a genome-scale metabolic model of Enterococcus faecium DO: 11 reactions and 8 genes.
The model assigns no subsystems; reactions are grouped by the KEGG pathway of their KEGG reaction, so a group may be only a fragment of its pathway. Arrows are two-way because the pipeline did not curate directions.

1. acetyl-CoA:acetoacetyl-CoA C-acetyltransferase (thioester-hydrolysing, carboxymethyl-forming), EC 2.3.3.10, 4.1.3.5
   H(+) + CoA + (3S)-3-hydroxy-3-methylglutaryl-CoA(5-) <-> acetoacetyl-CoA(4-) + H2O + acetyl-CoA(4-)  (intracellular)
   Genes: HMPREF0351_11071

2. L-Isoleucine:oxygen oxidoreductase (deaminating), EC 1.4.3.2
   H2O + L-isoleucine zwitterion + dioxygen <-> NH4(+) + hydrogen peroxide + (S)-3-methyl-2-oxovalerate  (intracellular)
   Genes: HMPREF0351_11294

3. L-Isoleucine:2-oxoglutarate aminotransferase, EC 2.6.1.42, 2.6.1.67
   2-oxoglutarate + L-isoleucine zwitterion <-> (S)-3-methyl-2-oxovalerate + L-glutamate  (intracellular)
   Genes: HMPREF0351_11294 or MetaCyc_GAK_2697_MONOMER

4. R07603, EC 1.2.4.4
   2 H(+) + (S)-3-methyl-2-oxovalerate + Thiamine diphosphate <-> CO(2) + 2-Methyl-1-hydroxybutyl-TPP  (intracellular)
   Genes: HMPREF0351_11228

5. R07604, EC 1.2.4.4
   H(+) + [Dihydrolipoyllysine-residue (2-methylpropanoyl)transferase] S-(2-methylbutanoyl)dihydrolipoyllysine + Thiamine diphosphate <-> 2-Methyl-1-hydroxybutyl-TPP + Enzyme N6-(lipoyl)lysine  (intracellular)
   Genes: HMPREF0351_11228

6. enzyme N6-(dihydrolipoyl)lysine:NAD+ oxidoreductase, EC 1.8.1.4
   H(+) + NADH(2-) + Enzyme N6-(lipoyl)lysine <-> dihydrolipoylprotein + NAD(+)  (intracellular)
   Genes: HMPREF0351_11228 or HMPREF0351_11225 or HMPREF0351_11226 or HMPREF0351_11227

7. (S)-2-methylbutanoyl-CoA:enzyme N6-(dihydrolipoyl)lysine S-(2-methylbutanoyl)transferase, EC 2.3.1.168
   dihydrolipoylprotein + 2-methylbutanoyl-CoA <-> CoA + [Dihydrolipoyllysine-residue (2-methylpropanoyl)transferase] S-(2-methylbutanoyl)dihydrolipoyllysine  (intracellular)
   Genes: HMPREF0351_11228

8. L-leucine:NAD+ oxidoreductase (deaminating), EC 1.4.1.9
   H(+) + NADH(2-) + NH4(+) + 4-methyl-2-oxopentanoate <-> L-leucine zwitterion + H2O + NAD(+)  (intracellular)
   Genes: HMPREF0351_11294

9. L-Leucine:2-oxoglutarate aminotransferase, EC 2.6.1.42, 2.6.1.6, 2.6.1.67
   4-methyl-2-oxopentanoate + L-glutamate <-> L-leucine zwitterion + 2-oxoglutarate  (intracellular)
   Genes: HMPREF0351_11294 or MetaCyc_GAK_2697_MONOMER

10. L-Valine:2-oxoglutarate aminotransferase, EC 2.6.1.42, 2.6.1.6
   3-methyl-2-oxobutanoate + L-glutamate <-> L-valine zwitterion + 2-oxoglutarate  (intracellular)
   Genes: HMPREF0351_11294 or HMPREF0351_11177 or MetaCyc_GAK_2697_MONOMER

11. L-Valine:NAD+ oxidoreductase(deaminating), EC 1.4.1.23, 1.4.1.9
   H(+) + NADH(2-) + NH4(+) + 3-methyl-2-oxobutanoate <-> L-valine zwitterion + H2O + NAD(+)  (intracellular)
   Genes: HMPREF0351_11177 or HMPREF0351_11294

Genes: HMPREF0351_11228, HMPREF0351_11225, HMPREF0351_11226, HMPREF0351_11227, HMPREF0351_11071, HMPREF0351_11294, HMPREF0351_11177, MetaCyc_GAK_2697_MONOMER

Subsystem: Valine, leucine and isoleucine degradation